AGORA2 Staphylococcus aureus subsp aureus CIGC93: Thiamine metabolism
Organism: Staphylococcus aureus subsp aureus CIGC93
9 reactions and 9 genes.

1. tRNA uracil 4-sulfurtransferase (THII)
   Adenylyl-[ThiS protein] + S-sulfanylcysteine-[IscS protein] + NADPH <=> AMP + HS-[IscS protein] + NADP+ + Thiocarboxy-[ThiS protein]  (cytosol)
   Genes: 931460.3.1747_21.peg

2. thiazole phosphate synthesis (THZPSN)
   ATP + L-cysteine + 1-deoxy-D-xylulose 5-phosphate + L-tyrosine => 4-Hydroxy-benzyl alcohol + 4-Methyl-5-(2-phosphoethyl)-thiazole + L-alanine + AMP + CO2 + H2O + H+ + Diphosphate  (cytosol)
   Genes: unknown genes and DH42_RS12145
   MetaNetX MNXR69971

3. thiamine-phosphate diphosphorylase (TMPPP), EC 2.5.1.3
   2-Methyl-4-amino-5-hydroxymethylpyrimidine diphosphate + 4-Methyl-5-(2-phosphoethyl)-thiazole + H+ => Diphosphate + Thiamin monophosphate  (cytosol)
   Genes: DH42_RS14205
   MetaNetX MNXR55960

4. Thiamine-phosphate diphosphorylase (TMPPP_1)
   2-Methyl-4-amino-5-hydroxymethylpyrimidine diphosphate + 4-Methyl-5-[2-(phosphonooxy)ethyl]-1,3-thiazole-2-carboxylate + 2 H+ <=> CO2 + Diphosphate + Thiamin monophosphate  (cytosol)
   Genes: 931460.3.2048_5.peg

5. Thiamin Pyrophosphokinase (Ec 2.7.6.2) (TMDPK)
   ATP + Thiamin => AMP + H+ + Thiamine diphosphate  (cytosol)
   Genes: DH42_RS10190
   KEGG R00619; MetaNetX MNXR104886

6. thiaminase (TMN), EC 3.5.99.2
   H2O + Thiamin => 4-Amino-5-hydroxymethyl-2-methylpyrimidine + 4-Methyl-5-(2-hydroxyethyl)-thiazole + H+  (cytosol)
   Genes: DH42_RS14220
   MetaNetX MNXR5106

7. hydroxymethylpyrimidine kinase (ATP) (HMPK1), EC 2.7.1.49
   4-Amino-5-hydroxymethyl-2-methylpyrimidine + ATP => 4-Amino-2-methyl-5-phosphomethylpyrimidine + ADP + H+  (cytosol)
   Genes: DH42_RS14215
   MetaNetX MNXR2985

8. phosphomethylpyrimidine kinase (PMPK), EC 2.7.4.7
   4-Amino-2-methyl-5-phosphomethylpyrimidine + ATP => 2-Methyl-4-amino-5-hydroxymethylpyrimidine diphosphate + ADP  (cytosol)
   Genes: 931460.3.2050_18.peg
   MetaNetX MNXR69768

9. hydroxyethylthiazole kinase (HETZK), EC 2.7.1.50
   4-Methyl-5-(2-hydroxyethyl)-thiazole + ATP => 4-Methyl-5-(2-phosphoethyl)-thiazole + ADP + H+  (cytosol)
   Genes: DH42_RS14210
   MetaNetX MNXR2946